One subsystem of all_models_refined (auz107/DS_Lab), a genome-scale metabolic model of Klebsiella pneumoniae: 18 reactions and 21 genes.

reaction | equation | compartment | EC | gene rule | PMID
acetolactate synthase | H+ + 2 Pyruvate -> (S)-2-Acetolactate + CO2 | cytosol | 2.2.1.6 | KPN_04073 and KPN_04074 or KPN_04268 and KPN_04267 or KPN_00082 and KPN_00083 | -
ketol-acid reductoisomerase (2,3-dihydroxy-3-methylbutanoate) | (R)-2,3-Dihydroxy-3-methylbutanoate + NADP+ <-> (S)-2-Acetolactate + H+ + NADPH | cytosol | 1.1.1.383, 1.1.1.86 | KPN_04273 | -
dihydroxy-acid dehydratase (2,3-dihydroxy-3-methylbutanoate) | (R)-2,3-Dihydroxy-3-methylbutanoate -> 3-Methyl-2-oxobutanoate + H2O | cytosol | 4.2.1.9 | KPN_04270 | -
2-isopropylmalate synthase | 3-Methyl-2-oxobutanoate + Acetyl-CoA + H2O -> 3-Carboxy-3-hydroxy-4-methylpentanoate + CoA + H+ | cytosol | 2.3.3.13 | KPN_00080 or KPN_03016 | -
2-isopropylmalate hydratase | 2-Isopropylmaleate + H2O <-> 3-Carboxy-3-hydroxy-4-methylpentanoate | cytosol | 4.2.1.33 | KPN_00078 and KPN_00077 | -
valine transaminase | 2-Oxoglutarate + L-Valine <-> 3-Methyl-2-oxobutanoate + L-Glutamate | cytosol | 2.6.1.42, 2.6.1.6 | KPN_04269 | -
isoleucine transaminase | 2-Oxoglutarate + L-Isoleucine <-> (S)-3-Methyl-2-oxopentanoate + L-Glutamate | cytosol | 2.6.1.42 | KPN_04269 | -
leucine transaminase (irreversible) | 4-Methyl-2-oxopentanoate + L-Glutamate -> 2-Oxoglutarate + L-Leucine | cytosol | 2.6.1.42, 2.6.1.6, 2.6.1.67 | KPN_01365 or KPN_04441 or KPN_04269 | -
3-isopropylmalate dehydrogenase | 3-Carboxy-2-hydroxy-4-methylpentanoate + NAD+ -> 3-Carboxy-4-methyl-2-oxopentanoate + H+ + NADH | cytosol | 1.1.1.85 | KPN_00079 | -
2-Oxo-4-methyl-3-carboxypentanoate decarboxylation | 3-Carboxy-4-methyl-2-oxopentanoate + H+ -> 4-Methyl-2-oxopentanoate + CO2 | cytosol | 1.1.1.85 | KPN_00079 | -
3-isopropylmalate dehydratase | 3-Carboxy-2-hydroxy-4-methylpentanoate <-> 2-Isopropylmaleate + H2O | cytosol | 4.2.1.33 | KPN_00078 and KPN_00077 | -
L-threonine deaminase | L-Threonine -> 2-Oxobutanoate + Ammonium | cytosol | 4.3.1.19 | KPN_02295 or KPN_03140 or KPN_04271 or KPN_02330 | -
2-aceto-2-hydroxybutanoate synthase | 2-Oxobutanoate + H+ + Pyruvate -> (S)-2-Aceto-2-hydroxybutanoate + CO2 | cytosol | 2.2.1.6 | KPN_00082 and KPN_00083 or KPN_04073 and KPN_04074 | -
ketol-acid reductoisomerase (2-Acetolactate) | (S)-2-Aceto-2-hydroxybutanoate + H+ + NADPH <-> (R)-2,3-Dihydroxy-3-methylpentanoate + NADP+ | cytosol | 1.1.1.86 | KPN_04273 | -
Dihydroxy-acid dehydratase (2,3-dihydroxy-3-methylpentanoate) | (R)-2,3-Dihydroxy-3-methylpentanoate -> (S)-3-Methyl-2-oxopentanoate + H2O | cytosol | 4.2.1.9 | KPN_04270 | -
Isoleucine biosynthesi step i | 2-Oxobutanoate + Hydroxy ethyl Thiamin diphosphate -> (S)-2-Aceto-2-hydroxybutanoate + Thiamine diphosphate | cytosol | - | KPN_04267 and KPN_04268 or KPN_00082 and KPN_00083 or KPN_04073 and KPN_04074 | -
acetolactate synthase | H+ + Pyruvate + Thiamine diphosphate -> CO2 + Hydroxy ethyl Thiamin diphosphate | cytosol | 2.2.1.6 | - | -
tartronate semialdehyde reductase | 2-Hydroxy-3-oxopropanoate + H+ + NADH <-> (R)-Glycerate + NAD+ | cytosol | 1.1.1, 1.1.1.60 | KPN_03537 | -

Genes: KPN_00082, KPN_00083, KPN_04073, KPN_04074, KPN_04268, KPN_04267, KPN_04270, KPN_04269, KPN_00079, KPN_00078, KPN_00077, KPN_00080, KPN_03016, KPN_04273, KPN_01365, KPN_04441, KPN_02295, KPN_03140, KPN_04271, KPN_02330, KPN_03537

Subsystem: Valine, Leucine, and Isoleucine Metabolism